Cardiolipin Biosynthesis CL(18:1(9Z)/18:1(9Z)/20:0/20:0) (SMP0084790, PW085808)

Organism: Caenorhabditis elegans
Category: Metabolite Pathway / Metabolic

Reactions:
1. NADH + Dihydroxyacetone phosphate + Hydrogen Ion => NAD + Glycerol 3-phosphate; catalysed by Glycerol-3-phosphate dehydrogenase [NAD(+)], cytoplasmic (gpdh-2)
2. Oleoyl-CoA + Glycerol 3-phosphate => Coenzyme A + LPA(18:1(9Z)/0:0); catalysed by Probable glycerol-3-phosphate acyltransferase, mitochondrial (acl-6)
3. LPA(18:1(9Z)/0:0) + Oleoyl-CoA => Coenzyme A + PA(18:1(9Z)/18:1(9Z)); catalysed by Putative 1-acyl-sn-glycerol-3-phosphate acyltransferase acl-1 (acl-1)
4. Transport: PA(18:1(9Z)/18:1(9Z)) [Mitochondrial Outer Membrane] => PA(18:1(9Z)/18:1(9Z)) [Mitochondrial Inner Membrane]
5. Cytidine triphosphate + PA(18:1(9Z)/18:1(9Z)) => CDP-DG(18:1(9Z)/18:1(9Z)) + Pyrophosphate; catalysed by Phosphatidate cytidylyltransferase (cdgs-1); EC 2.7.7.41
6. CDP-DG(18:1(9Z)/18:1(9Z)) + Glycerol 3-phosphate => Cytidine monophosphate + PGP(18:1(9Z)/18:1(9Z)); catalysed by CDP-diacylglycerol--glycerol-3-phosphate 3-phosphatidyltransferase (pgs-1); EC 2.7.8.5
7. Water + PGP(18:1(9Z)/18:1(9Z)) => PG(18:1(9Z)/18:1(9Z)) + Phosphate; catalysed by Uncharacterized protein (F13D11.3)
8. CDP-DG(20:0/20:0) + PG(18:1(9Z)/18:1(9Z)) => Cytidine monophosphate + CL(18:1(9Z)/18:1(9Z)/20:0/20:0); catalysed by Probable cardiolipin synthase (CMP-forming) (crls-1)

Linked pathways:
Glycolysis via Dihydroxyacetone phosphate

Proteins:
Probable glycerol-3-phosphate dehydrogenase 2 (gpdh-2, P34517); Probable cardiolipin synthase (CMP-forming) (crls-1, O01916); Uncharacterized protein (F13D11.3, Q19388); CDP-diacylglycerol--glycerol-3-phosphate 3-phosphatidyltransferase (pgs-1, Q9BL79); Phosphatidate cytidylyltransferase (cdgs-1, P53439); Putative 1-acyl-sn-glycerol-3-phosphate acyltransferase acl-1 (acl-1, Q93841); Probable glycerol-3-phosphate acyltransferase, mitochondrial (acl-6, Q22949)

Metabolites:
CDP-DG(18:1(9Z)/18:1(9Z)); CDP-DG(20:0/20:0); CL(18:1(9Z)/18:1(9Z)/20:0/20:0); Coenzyme A; Cytidine monophosphate; Cytidine triphosphate; Dihydroxyacetone phosphate; Glycerol 3-phosphate; Hydrogen Ion; LPA(18:1(9Z)/0:0); NAD; NADH; Oleoyl-CoA; PA(18:1(9Z)/18:1(9Z)); PG(18:1(9Z)/18:1(9Z)); PGP(18:1(9Z)/18:1(9Z)); Phosphate; Pyrophosphate; Water

Description:
Cardiolipin (CL) is an important component of the inner mitochondrial membrane where it constitutes about 20% of the total lipid composition. It is essential for the optimal function of numerous enzymes that are involved in mitochondrial energy metabolism (Wikipedia). Cardiolipin biosynthesis occurs mainly in the mitochondria, but there also exists an alternative synthesis route for CDP-diacylglycerol that takes place in the endoplasmic reticulum. This second route may supplement this pathway. All membrane-localized enzymes are coloured dark green in the image. First, dihydroxyacetone phosphate (or glycerone phosphate) from glycolysis is used by the cytosolic enzyme glycerol-3-phosphate dehydrogenase [NAD(+)] to synthesize sn-glycerol 3-phosphate. Second, the mitochondrial outer membrane enzyme glycerol-3-phosphate acyltransferase esterifies an acyl-group to the sn-1 position of sn-glycerol 3-phosphate to form 1-acyl-sn-glycerol 3-phosphate (lysophosphatidic acid or LPA). Third, the enzyme 1-acyl-sn-glycerol-3-phosphate acyltransferase converts LPA into phosphatidic acid (PA or 1,2-diacyl-sn-glycerol 3-phosphate) by esterifying an acyl-group to the sn-2 position of the glycerol backbone. PA is then transferred to the inner mitochondrial membrane to continue cardiolipin synthesis. Fourth, magnesium-dependent phosphatidate cytidylyltransferase catalyzes the conversion of PA into CDP-diacylglycerol. Fifth, CDP-diacylglycerol--glycerol-3-phosphate 3-phosphatidyltransferase synthesizes phosphatidylglycerophosphate (PGP). Sixth, phosphatidylglycerophosphatase and protein-tyrosine phosphatase dephosphorylates PGP to form phosphatidylglycerol (PG). Last, cardiolipin synthase catalyzes the synthesis of cardiolipin by transferring a phosphatidyl group from a second CDP-diacylglycerol to PG.

References:
PMID 22409430, PMID 28978773, PMID 26121959, PMID 7906398, PMID 9851916, PMID 24449268